Terpenoid backbone biosynthesis in Staphylococcus aureus M0460
Subsystem of AGORA2 Staphylococcus aureus M0460, a genome-scale metabolic model of Staphylococcus aureus M0460, version 2.01. It holds 8 reactions and 5 genes.

- Glyceraldehyde 3-phosphate + proton + Pyruvate → Carbon dioxide + 1-deoxy-D-xylulose 5-phosphate in the cytosol. 1-deoxy-D-xylulose 5-phosphate synthase (EC 4.1.3.37), no gene assigned. MetaNetX MNXR55306.
- 2-trans,6-trans,10-trans-geranylgeranyl diphosphate(3-) + Isopentenyl diphosphate → all-trans-Pentaprenyl diphosphate + Diphosphate in the cytosol. geranylgeranyltranstransferase (EC 2.5.1.81), encoded by B965_RS08575 or B965_RS08585. MetaNetX MNXR71442.
- Isopentenyl diphosphate + all-trans-Pentaprenyl diphosphate → all-trans-Hexaprenyl diphosphate + Diphosphate in the cytosol. trans-pentaprenyltranstransferase (EC 2.5.1.90), encoded by B965_RS08575 or B965_RS08585. MetaNetX MNXR74519.
- all-trans-Hexaprenyl diphosphate + Isopentenyl diphosphate → all-trans-Heptaprenyl diphosphate + Diphosphate in the cytosol. trans-hexaprenyltranstransferase (EC 2.5.1.30), encoded by B965_RS08585 and B965_RS08575. MetaNetX MNXR69238.
- all-trans-Heptaprenyl diphosphate + Isopentenyl diphosphate → all-trans-Octaprenyl diphosphate + Diphosphate in the cytosol. all-trans-Heptaprenyltransferase (EC 2.5.1.90), no gene assigned. MetaNetX MNXR74518.
- 2-C-methyl-D-erythritol 4-phosphate + CTP + proton → 4-(cytidine 5-diphospho)-2-C-methyl-D-erythritol + Diphosphate in the cytosol. 2-C-methyl-D-erythritol 4-phosphate cytidylyltransferase (EC 2.7.7.60), encoded by B965_RS16315 or B965_RS16295. MetaNetX MNXR69431.
- 4-(cytidine 5-diphospho)-2-C-methyl-D-erythritol + ATP → 2-phospho-4-(cytidine 5-diphospho)-2-C-methyl-D-erythritol + ADP + proton in the cytosol. 4-(cytidine 5-diphospho)-2-C-methyl-D-erythritol kinase (EC 2.7.1.148), encoded by B965_RS17380. MetaNetX MNXR1102.
- Farnesyl diphosphate + 4 Isopentenyl diphosphate → all-trans-Heptaprenyl diphosphate + 4 Diphosphate in the cytosol. prenyl transferase (EC 2.5.1.30), no gene assigned.